Path2Models BMID000000142518: Caprolactam degradation
Organism: Gordonibacter pamelaeae 7-10-1-b
1 reaction and 1 gene.
The model assigns no subsystems; reactions are grouped by the KEGG pathway of their KEGG reaction, so a group may be only a fragment of its pathway. Arrows are two-way because the pipeline did not curate directions.

- H(+) + NADH(2-) + cyclohexanone ⇌ cyclohexanol + NAD(+) in the intracellular. cyclohexanol:NAD+ oxidoreductase (EC 1.1.1.1, 1.1.1.163, 1.1.1.243, 1.1.1.245, 1.1.1.90), encoded by GPA_04320.